AGORA2 Enterobacter hormaechei YT3: Inositol phosphate metabolism
Organism: Enterobacter hormaechei YT3
3 reactions and 1 gene.

reaction | equation | compartment | EC | gene rule | PMID
Myo-Inositol 1-Phosphatase | H2O + 1D-myo-inositol 1-phosphate(2-) → myo-inositol + phosphate | cytosol | 3.1.3.25 | g.31510.CDS.4188 | -
Myo-Inositol 3-Phosphatase | H2O + 1D-myo-inositol 3-phosphate(2-) → myo-inositol + phosphate | cytosol | 3.1.3.25 | g.31510.CDS.4188 | -
Myo-Inositol 4-Phosphatase | H2O + 1D-myo-inositol 4-phosphate(2-) → myo-inositol + phosphate | cytosol | 3.1.3.25 | g.31510.CDS.4188 | -